Microbial metabolism in diverse environments - Agaricus bisporus var. bisporus H97 (part 2 of 2)
KEGG pathway abv01120
Organism: Agaricus bisporus var. bisporus H97 (Eukaryotes > Fungi > Basidiomycetes > Agaricomycetes)
Projected from a reference pathway through KEGG orthologs, so not all of it need apply to this organism.

Further reactions:
  Hydroxymethylbilane <=> Uroporphyrinogen III. Hydroxymethylbilane <=> Uroporphyrinogen III + H2O (R03165, EC 4.2.1.75). Catalysed by uroporphyrinogen-III synthase: AGABI2DRAFT_227053 (AGABI2DRAFT227053).
  Uroporphyrinogen III <=> Precorrin 2. 2 S-Adenosyl-L-methionine + Uroporphyrinogen III <=> 2 S-Adenosyl-L-homocysteine + Precorrin 2 (R03194, EC 2.1.1.107). Catalysed by uroporphyrin-III C-methyltransferase: AGABI2DRAFT_196395 (AGABI2DRAFT196395).
  Isocitrate <=> Glyoxylate. Isocitrate <=> Succinate + Glyoxylate (R00479, EC 4.1.3.1). Catalysed by isocitrate/methylisocitrate lyase: AGABI2DRAFT_189483 (AGABI2DRAFT189483), AGABI2DRAFT_193793 (AGABI2DRAFT193793).
  Isocitrate <=> 2-Oxoglutarate. Isocitrate + NAD+ <=> 2-Oxoglutarate + CO2 + NADH + H+ (R00709, EC 1.1.1.41). Catalysed by isocitrate dehydrogenase (NAD+): AGABI2DRAFT_135516 (AGABI2DRAFT135516), AGABI2DRAFT_192040 (AGABI2DRAFT192040).
  3-Phospho-D-glycerate <=> 3-Phosphonooxypyruvate. 3-Phospho-D-glycerate + NAD+ <=> 3-Phosphonooxypyruvate + NADH + H+ (R01513, EC 1.1.1.95). Catalysed by D-3-phosphoglycerate dehydrogenase / 2-oxoglutarate reductase: AGABI2DRAFT_60912 (AGABI2DRAFT60912).
  D-Ribose 5-phosphate <=> 5-Phospho-alpha-D-ribose 1-diphosphate. ATP + D-Ribose 5-phosphate <=> AMP + 5-Phospho-alpha-D-ribose 1-diphosphate (R01049, EC 2.7.6.1). Catalysed by ribose-phosphate pyrophosphokinase: AGABI2DRAFT_133024 (AGABI2DRAFT133024), AGABI2DRAFT_134340 (AGABI2DRAFT134340).
  L-Pipecolate <=> (S)-2,3,4,5-Tetrahydropyridine-2-carboxylate. L-Pipecolate + Oxygen <=> (S)-2,3,4,5-Tetrahydropyridine-2-carboxylate + Hydrogen peroxide (R02204, EC 1.5.3.7). Catalysed by sarcosine oxidase / L-pipecolate oxidase: AGABI2DRAFT_70165 (AGABI2DRAFT70165).
  L-2-Aminoadipate 6-semialdehyde <=> L-2-Aminoadipate. L-2-Aminoadipate 6-semialdehyde + NAD+ + H2O <=> L-2-Aminoadipate + NADH + H+ (R03102, EC 1.2.1.31). Catalysed by aldehyde dehydrogenase family 7 member A1: AGABI2DRAFT_194900.
  L-2-Aminoadipate 6-semialdehyde <=> L-2-Aminoadipate. L-2-Aminoadipate 6-semialdehyde + NADP+ + H2O <=> L-2-Aminoadipate + NADPH + H+ (R03103, EC 1.2.1.31). Catalysed by aldehyde dehydrogenase family 7 member A1: AGABI2DRAFT_194900.
  Hydrogen sulfide + O-Acetyl-L-serine <=> Acetate + L-Cysteine. O-Acetyl-L-serine + Hydrogen sulfide <=> L-Cysteine + Acetate (R00897, EC 2.5.1.47). Catalysed by cysteine synthase: AGABI2DRAFT_150561 (AGABI2DRAFT150561), AGABI2DRAFT_192586 (AGABI2DRAFT192586); O-acetylhomoserine/O-acetylserine sulfhydrylase: AGABI2DRAFT_139240 (AGABI2DRAFT139240).
  L-Serine <=> 5,10-Methylenetetrahydromethanopterin. L-Serine + 5,6,7,8-Tetrahydromethanopterin <=> 5,10-Methylenetetrahydromethanopterin + Glycine + H2O (R09099, EC 2.1.2.1). Catalysed by glycine hydroxymethyltransferase: AGABI2DRAFT_116408, AGABI2DRAFT_138134.
  2-Phospho-D-glycerate <=> 3-Phospho-D-glycerate (R01518, EC 5.4.2.12). Catalysed by 2,3-bisphosphoglycerate-independent phosphoglycerate mutase: AGABI2DRAFT_189140 (AGABI2DRAFT189140).
  alpha-D-Glucose 6-phosphate <=> beta-D-Fructose 6-phosphate (R02740, EC 5.3.1.9). Catalysed by glucose-6-phosphate isomerase: AGABI2DRAFT_194643.
  Homogentisate <=> 4-Maleylacetoacetate. Homogentisate + Oxygen <=> 4-Maleylacetoacetate (R02519, EC 1.13.11.5). Catalysed by homogentisate 1,2-dioxygenase: AGABI2DRAFT_200921 (AGABI2DRAFT200921), AGABI2DRAFT_227930 (AGABI2DRAFT227930).
  3-Fumarylpyruvate <=> Fumarate + Pyruvate. 3-Fumarylpyruvate + H2O <=> Fumarate + Pyruvate (R01085, EC 3.7.1.5). Catalysed by acylpyruvate hydrolase: AGABI2DRAFT_190205 (AGABI2DRAFT190205).
  Benzoate <=> 4-Hydroxybenzoate. Benzoate + [Reduced NADPH---hemoprotein reductase] + Oxygen <=> 4-Hydroxybenzoate + [Oxidized NADPH---hemoprotein reductase] + H2O (R01295, EC 1.14.14.92). Catalysed by benzoate 4-monooxygenase: AGABI2DRAFT_194181 (AGABI2DRAFT194181), AGABI2DRAFT_194303 (AGABI2DRAFT194303).
  Phenol <=> Catechol. Phenol + Oxygen + NADPH + H+ <=> Catechol + NADP+ + H2O (R00815, EC 1.14.13.7). Catalysed by phenol 2-monooxygenase (NADPH): AGABI2DRAFT_180260 (AGABI2DRAFT180260), AGABI2DRAFT_185850 (AGABI2DRAFT185850).
  Formate <=> CO2. Formate + NAD+ <=> H+ + CO2 + NADH (R00519, EC 1.17.1.9). Catalysed by formate dehydrogenase: AGABI2DRAFT_150620 (AGABI2DRAFT150620).
  2,3-Dihydroxybenzoate <=> Catechol. 2,3-Dihydroxybenzoate <=> Catechol + CO2 (R00821, EC 4.1.1.46). Catalysed by 2,3-dihydroxybenzoate decarboxylase: AGABI2DRAFT_210050 (AGABI2DRAFT210050).
  S-(Hydroxymethyl)glutathione <=> S-Formylglutathione. S-(Hydroxymethyl)glutathione + NAD+ <=> S-Formylglutathione + NADH + H+ (R06983, EC 1.1.1.284). Catalysed by S-(hydroxymethyl)glutathione dehydrogenase / alcohol dehydrogenase: AGABI2DRAFT_191754 (AGABI2DRAFT191754).
  S-Formylglutathione <=> Formate. S-Formylglutathione + H2O <=> Formate + Glutathione (R00527, EC 3.1.2.12). Catalysed by S-formylglutathione hydrolase: AGABI2DRAFT_113763 (AGABI2DRAFT113763).
  5-Methyltetrahydrofolate <=> 5,10-Methylenetetrahydrofolate. 5-Methyltetrahydrofolate + NADP+ <=> 5,10-Methylenetetrahydrofolate + NADPH + H+ (R01224, EC 1.5.1.53). Catalysed by methylenetetrahydrofolate reductase (NADPH): AGABI2DRAFT_193205 (AGABI2DRAFT193205), AGABI2DRAFT_216007 (AGABI2DRAFT216007).
  3-Cresol <=> 2,3-Dihydroxytoluene. 3-Cresol + Oxygen + NADPH + H+ <=> 2,3-Dihydroxytoluene + NADP+ + H2O (R03566, EC 1.14.13.7). Catalysed by phenol 2-monooxygenase (NADPH): AGABI2DRAFT_180260, AGABI2DRAFT_185850.
  D-Gluconic acid <=> 6-Phospho-D-gluconate. ATP + D-Gluconic acid <=> ADP + 6-Phospho-D-gluconate (R01737, EC 2.7.1.12). Catalysed by gluconokinase: AGABI2DRAFT_79351 (AGABI2DRAFT79351).
  2-Dehydro-3-deoxy-D-gluconate <=> (4S)-4,6-Dihydroxy-2,5-dioxohexanoate. 2-Dehydro-3-deoxy-D-gluconate + NAD+ <=> (4S)-4,6-Dihydroxy-2,5-dioxohexanoate + NADH + H+ (R01542, EC 1.1.1.127). Catalysed by 2-dehydro-3-deoxy-D-gluconate 5-dehydrogenase: AGABI2DRAFT_194242 (AGABI2DRAFT194242).
  Urate <=> 5-Hydroxyisourate. Urate + Oxygen + H2O <=> 5-Hydroxyisourate + Hydrogen peroxide (R02106, EC 1.7.3.3). Catalysed by urate oxidase: AGABI2DRAFT_65743 (AGABI2DRAFT65743).
  (S)-Allantoin <=> Allantoate. (S)-Allantoin + H2O <=> Allantoate (R02425, EC 3.5.2.5). Catalysed by allantoinase: AGABI2DRAFT_192648 (AGABI2DRAFT192648).
  Allantoate <=> (S)-Ureidoglycolate + Urea. Allantoate + H2O <=> (S)-Ureidoglycolate + Urea (R02422, EC 3.5.3.4). Catalysed by allantoicase: AGABI2DRAFT_192400 (AGABI2DRAFT192400).
  Urea <=> HCO3- + Ammonia. Urea + 2 H2O <=> HCO3- + 2 Ammonia (R13420, EC 3.5.1.5). Catalysed by urease: AGABI2DRAFT_183828 (AGABI2DRAFT183828).
  Ammonia <=> L-Glutamine. ATP + L-Glutamate + Ammonia <=> ADP + Orthophosphate + L-Glutamine (R00253, EC 6.3.1.2). Catalysed by glutamine synthetase: AGABI2DRAFT_135514 (AGABI2DRAFT135514), AGABI2DRAFT_190294 (AGABI2DRAFT190294).
  1,3,7-Trimethyluric acid <=> 3,6,8-Trimethylallantoin. 1,3,7-Trimethyluric acid + Oxygen + 2 H2O <=> 3,6,8-Trimethylallantoin + CO2 + Hydrogen peroxide (R07981, EC 1.7.3.3). Catalysed by urate oxidase: AGABI2DRAFT_65743.
  Acrylic acid <=> Acrylamide. Acrylic acid + Ammonia <=> Acrylamide + H2O (R05551, EC 3.5.1.4). Catalysed by amidase: AGABI2DRAFT_151641 (AGABI2DRAFT151641), AGABI2DRAFT_193366 (AGABI2DRAFT193366), AGABI2DRAFT_209382 (AGABI2DRAFT209382).
  Sulfate <=> Adenylyl sulfate. ADP + Sulfate <=> Orthophosphate + Adenylyl sulfate (R00530, EC 2.7.7.5). Catalysed by sulfate adenylyltransferase (ADP) / ATP adenylyltransferase: AGABI2DRAFT_220942 (AGABI2DRAFT220942); sulfate adenylyltransferase (ADP) / adenylylsulfatase: AGABI2DRAFT_200854 (AGABI2DRAFT200854).
  3'-Phosphoadenylyl sulfate <=> Adenylyl sulfate. 3'-Phosphoadenylyl sulfate + H2O <=> Adenylyl sulfate + Orthophosphate (R00508, EC 3.1.3.7). Catalysed by 3'(2'), 5'-bisphosphate nucleotidase: AGABI2DRAFT_209718 (AGABI2DRAFT209718), AGABI2DRAFT_211407 (AGABI2DRAFT211407).
  Sulfite <=> Sulfate. Sulfite + Oxygen + H2O <=> Sulfate + Hydrogen peroxide (R00533, EC 1.8.3.1). Catalysed by sulfite oxidase: AGABI2DRAFT_134661 (AGABI2DRAFT134661).
  O-Succinyl-L-homoserine + Hydrogen sulfide <=> L-Homocysteine + Succinate (R01288, EC 2.5.1.48). Catalysed by cystathionine gamma-synthase: AGABI2DRAFT_194632 (AGABI2DRAFT194632), AGABI2DRAFT_202594 (AGABI2DRAFT202594), AGABI2DRAFT_224770 (AGABI2DRAFT224770).
  Hydrogen sulfide <=> S-Sulfanylglutathione. Hydrogen sulfide + Glutathione + Quinone <=> S-Sulfanylglutathione + Hydroquinone (R11929, EC 1.8.5.8). Catalysed by eukaryotic sulfide quinone oxidoreductase: AGABI2DRAFT_190518 (AGABI2DRAFT190518).
  Methanol <=> Formaldehyde. Methanol + Oxygen <=> Formaldehyde + Hydrogen peroxide (R00608, EC 1.1.3.13). Catalysed by alcohol oxidase: AGABI2DRAFT_191438 (AGABI2DRAFT191438), AGABI2DRAFT_191444 (AGABI2DRAFT191444), AGABI2DRAFT_191450 (AGABI2DRAFT191450), AGABI2DRAFT_195553 (AGABI2DRAFT195553).
  Thiosulfate <=> Sulfite. Thiosulfate + Cyanide ion <=> Sulfite + Thiocyanate (R01931, EC 2.8.1.1). Catalysed by thiosulfate/3-mercaptopyruvate sulfurtransferase: AGABI2DRAFT_190040 (AGABI2DRAFT190040).
  D-Glucose 1-phosphate <=> UDP-glucose. UTP + D-Glucose 1-phosphate <=> Diphosphate + UDP-glucose (R00289, EC 2.7.7.9). Catalysed by UTP--glucose-1-phosphate uridylyltransferase: AGABI2DRAFT_136252 (AGABI2DRAFT136252).
  UDP-glucose <=> UDP-glucuronate. UDP-glucose + H2O + 2 NAD+ <=> UDP-glucuronate + 2 NADH + 2 H+ (R00286, EC 1.1.1.22). Catalysed by UDPglucose 6-dehydrogenase: AGABI2DRAFT_194839 (AGABI2DRAFT194839).
  (R)-Lactate <=> Pyruvate. (R)-Lactate + NAD+ <=> Pyruvate + NADH + H+ (R00704, EC 1.1.1.28). Catalysed by D-lactate dehydrogenase: AGABI2DRAFT_217388 (AGABI2DRAFT217388).
  Ethanol <=> Acetaldehyde. Ethanol + NAD+ <=> Acetaldehyde + NADH + H+ (R00754, EC 1.1.1.1). Catalysed by S-(hydroxymethyl)glutathione dehydrogenase / alcohol dehydrogenase: AGABI2DRAFT_191754; alcohol dehydrogenase, propanol-preferring: AGABI2DRAFT_190960 (AGABI2DRAFT190960), AGABI2DRAFT_194191 (AGABI2DRAFT194191).
  D-Fructose 1-phosphate <=> Glycerone phosphate. D-Fructose 1-phosphate <=> Glycerone phosphate + D-Glyceraldehyde (R02568, EC 4.1.2.13). Catalysed by fructose-bisphosphate aldolase, class II: AGABI2DRAFT_192128, AGABI2DRAFT_211680.
  alpha-D-Glucose <=> beta-D-Glucose (R01602, EC 5.1.3.3). Catalysed by aldose 1-epimerase: AGABI2DRAFT_191563 (AGABI2DRAFT191563), AGABI2DRAFT_194630 (AGABI2DRAFT194630).
  D-Glucono-1,5-lactone <=> D-Gluconic acid. D-Glucono-1,5-lactone + H2O <=> D-Gluconic acid (R01519, EC 3.1.1.17). Catalysed by gluconolactonase: AGABI2DRAFT_188135 (AGABI2DRAFT188135), AGABI2DRAFT_194493 (AGABI2DRAFT194493), AGABI2DRAFT_195324 (AGABI2DRAFT195324).
  beta-D-Glucose <=> beta-D-Glucose 6-phosphate. ATP + beta-D-Glucose <=> ADP + beta-D-Glucose 6-phosphate (R01600, EC 2.7.1.1). Catalysed by hexokinase: AGABI2DRAFT_184646 (AGABI2DRAFT184646), AGABI2DRAFT_194802 (AGABI2DRAFT194802).
  alpha-D-Glucose <=> alpha-D-Glucose 6-phosphate. ATP + alpha-D-Glucose <=> ADP + alpha-D-Glucose 6-phosphate (R01786, EC 2.7.1.1). Catalysed by hexokinase: AGABI2DRAFT_184646, AGABI2DRAFT_194802.
  D-Glucose 1-phosphate <=> alpha-D-Glucose 6-phosphate (R00959, EC 5.4.2.2). Catalysed by phosphoglucomutase: AGABI2DRAFT_222809 (AGABI2DRAFT222809).
  Pyridoxamine <=> Pyridoxal. Pyridoxamine + H2O + Oxygen <=> Pyridoxal + Ammonia + Hydrogen peroxide (R01710, EC 1.4.3.5). Catalysed by pyridoxamine 5'-phosphate oxidase: AGABI2DRAFT_196448 (AGABI2DRAFT196448).
  Pyridoxine <=> Pyridoxal. Pyridoxine + Oxygen <=> Pyridoxal + Hydrogen peroxide (R01711, EC 1.4.3.5). Catalysed by pyridoxamine 5'-phosphate oxidase: AGABI2DRAFT_196448.
  O-Phospho-L-homoserine <=> L-Threonine. O-Phospho-L-homoserine + H2O <=> L-Threonine + Orthophosphate (R01466, EC 4.2.3.1). Catalysed by threonine synthase: AGABI2DRAFT_226720 (AGABI2DRAFT226720).
  L-Threonine <=> Glycine. L-Threonine <=> Glycine + Acetaldehyde (R00751, EC 4.1.2.48). Catalysed by threonine aldolase: AGABI2DRAFT_190024 (AGABI2DRAFT190024).
  L-Homoserine <=> L-Aspartate 4-semialdehyde. L-Homoserine + NAD+ <=> L-Aspartate 4-semialdehyde + NADH + H+ (R01773, EC 1.1.1.3). Catalysed by homoserine dehydrogenase: AGABI2DRAFT_194247 (AGABI2DRAFT194247).
  L-Homoserine <=> L-Aspartate 4-semialdehyde. L-Homoserine + NADP+ <=> L-Aspartate 4-semialdehyde + NADPH + H+ (R01775, EC 1.1.1.3). Catalysed by homoserine dehydrogenase: AGABI2DRAFT_194247.
  L-Homoserine <=> O-Succinyl-L-homoserine. Succinyl-CoA + L-Homoserine <=> CoA + O-Succinyl-L-homoserine (R01777, EC 2.3.1.46). Catalysed by homoserine O-acetyltransferase/O-succinyltransferase: AGABI2DRAFT_184355 (AGABI2DRAFT184355).
  Pectin <=> Pectate. Pectin + n H2O <=> n Methanol + Pectate (R02362, EC 3.1.1.11). Catalysed by pectinesterase: AGABI2DRAFT_179502 (AGABI2DRAFT179502).
  Pectate <=> Digalacturonate. Pectate + H2O <=> Digalacturonate + Pectate (R02360, EC 3.2.1.15). Catalysed by polygalacturonase: AGABI2DRAFT_121792 (AGABI2DRAFT121792), AGABI2DRAFT_229720 (AGABI2DRAFT229720).
  Digalacturonate <=> D-Galacturonate. Digalacturonate + H2O <=> 2 D-Galacturonate (R07413, EC 3.2.1.67). Catalysed by galacturan 1,4-alpha-galacturonidase: AGABI2DRAFT_118209 (AGABI2DRAFT118209), AGABI2DRAFT_194940 (AGABI2DRAFT194940), AGABI2DRAFT_194942 (AGABI2DRAFT194942).
  Pectate <=> 4-(4-Deoxy-alpha-D-gluc-4-enuronosyl)-D-galacturonate. Pectate <=> 4-(4-Deoxy-alpha-D-gluc-4-enuronosyl)-D-galacturonate + Pectate (R02361, EC 4.2.2.2). Catalysed by pectate lyase: AGABI2DRAFT_139877 (AGABI2DRAFT139877); pectate lyase: AGABI2DRAFT_195581 (AGABI2DRAFT195581).
  L-Rhamnofuranose <=> L-Rhamnono-1,4-lactone. L-Rhamnofuranose + NAD+ <=> L-Rhamnono-1,4-lactone + NADH + H+ (R03942, EC 1.1.1.173). Catalysed by L-rhamnose 1-dehydrogenase: AGABI2DRAFT_182285 (AGABI2DRAFT182285).
  epsilon-Caprolactone <=> 6-Hydroxyhexanoic acid. epsilon-Caprolactone + H2O <=> 6-Hydroxyhexanoic acid (R03751, EC 3.1.1.17). Catalysed by gluconolactonase: AGABI2DRAFT_188135, AGABI2DRAFT_194493, AGABI2DRAFT_195324.
  4-Nitrophenyl phosphate <=> 4-Nitrophenol. 4-Nitrophenyl phosphate + H2O <=> 4-Nitrophenol + Orthophosphate (R03024, EC 3.1.3.41). Catalysed by 4-nitrophenyl phosphatase: AGABI2DRAFT_187568 (AGABI2DRAFT187568).
  2-Carboxy-2,5-dihydro-5-oxofuran-2-acetate <=> 2-Oxo-2,3-dihydrofuran-5-acetate. 2-Carboxy-2,5-dihydro-5-oxofuran-2-acetate <=> 2-Oxo-2,3-dihydrofuran-5-acetate + CO2 (R03470, EC 4.1.1.44). Catalysed by 4-carboxymuconolactone decarboxylase: AGABI2DRAFT_194533 (AGABI2DRAFT194533).
  3-Hydroxy-3-(4-methylpent-3-en-1-yl)glutaryl-CoA <=> 7-Methyl-3-oxo-6-octenoyl-CoA. 3-Hydroxy-3-(4-methylpent-3-en-1-yl)glutaryl-CoA <=> 7-Methyl-3-oxo-6-octenoyl-CoA + Acetate (R08090, EC 4.1.3.4). Catalysed by hydroxymethylglutaryl-CoA lyase: AGABI2DRAFT_194967 (AGABI2DRAFT194967).
  O-Phospho-L-serine <=> 3-Phosphonooxypyruvate. O-Phospho-L-serine + 2-Oxoglutarate <=> 3-Phosphonooxypyruvate + L-Glutamate (R04173, EC 2.6.1.52). Catalysed by phosphoserine aminotransferase: AGABI2DRAFT_190814 (AGABI2DRAFT190814).
  Protoanemonin <=> cis-Acetylacrylate. Protoanemonin + H2O <=> cis-Acetylacrylate (R05510, EC 3.1.1.45). Catalysed by carboxymethylenebutenolidase: AGABI2DRAFT_133085 (AGABI2DRAFT133085), AGABI2DRAFT_194603 (AGABI2DRAFT194603).
  cis-4-Carboxymethylenebut-2-en-4-olide <=> 2-Maleylacetate. cis-4-Carboxymethylenebut-2-en-4-olide + H2O <=> 2-Maleylacetate (R03893, EC 3.1.1.45). Catalysed by carboxymethylenebutenolidase: AGABI2DRAFT_133085, AGABI2DRAFT_194603.
  Chloroacetaldehyde <=> Chloroacetic acid. Chloroacetaldehyde + NAD+ + H2O <=> Chloroacetic acid + NADH + H+ (R05286, EC 1.2.1.3). Catalysed by aldehyde dehydrogenase (NAD+): AGABI2DRAFT_123293, AGABI2DRAFT_135276, AGABI2DRAFT_148348, AGABI2DRAFT_181641, AGABI2DRAFT_188299, AGABI2DRAFT_195248, AGABI2DRAFT_196116, AGABI2DRAFT_196129, AGABI2DRAFT_196132, AGABI2DRAFT_212840, AGABI2DRAFT_71215, AGABI2DRAFT_73468, AGABI2DRAFT_73831, AGABI2DRAFT_79306.
  trans-3-Chloro-2-propene-1-ol <=> trans-3-Chloroallyl aldehyde. trans-3-Chloro-2-propene-1-ol + NAD+ <=> trans-3-Chloroallyl aldehyde + NADH + H+ (R05233, EC 1.1.1.1). Catalysed by S-(hydroxymethyl)glutathione dehydrogenase / alcohol dehydrogenase: AGABI2DRAFT_191754; alcohol dehydrogenase, propanol-preferring: AGABI2DRAFT_190960, AGABI2DRAFT_194191.
  trans-3-Chloroallyl aldehyde <=> trans-3-Chloroacrylic acid. trans-3-Chloroallyl aldehyde + H2O <=> trans-3-Chloroacrylic acid + 2 H+ (R05237, EC 1.2.1.3). Catalysed by aldehyde dehydrogenase (NAD+): AGABI2DRAFT_123293, AGABI2DRAFT_135276, AGABI2DRAFT_148348, AGABI2DRAFT_181641, AGABI2DRAFT_188299, AGABI2DRAFT_195248, AGABI2DRAFT_196116, AGABI2DRAFT_196129, AGABI2DRAFT_196132, AGABI2DRAFT_212840, AGABI2DRAFT_71215, AGABI2DRAFT_73468, AGABI2DRAFT_73831, AGABI2DRAFT_79306.
  cis-3-Chloro-2-propene-1-ol <=> cis-3-Chloroallyl aldehyde. cis-3-Chloro-2-propene-1-ol + NAD+ <=> cis-3-Chloroallyl aldehyde + NADH + H+ (R05234, EC 1.1.1.1). Catalysed by S-(hydroxymethyl)glutathione dehydrogenase / alcohol dehydrogenase: AGABI2DRAFT_191754; alcohol dehydrogenase, propanol-preferring: AGABI2DRAFT_190960, AGABI2DRAFT_194191.
  cis-3-Chloroallyl aldehyde <=> cis-3-Chloroacrylic acid. cis-3-Chloroallyl aldehyde + H2O <=> cis-3-Chloroacrylic acid + 2 H+ (R05238, EC 1.2.1.3). Catalysed by aldehyde dehydrogenase (NAD+): AGABI2DRAFT_123293, AGABI2DRAFT_135276, AGABI2DRAFT_148348, AGABI2DRAFT_181641, AGABI2DRAFT_188299, AGABI2DRAFT_195248, AGABI2DRAFT_196116, AGABI2DRAFT_196129, AGABI2DRAFT_196132, AGABI2DRAFT_212840, AGABI2DRAFT_71215, AGABI2DRAFT_73468, AGABI2DRAFT_73831, AGABI2DRAFT_79306.
  cis-2-Chloro-4-carboxymethylenebut-2-en-1,4-olide <=> 2-Chloromaleylacetate. cis-2-Chloro-4-carboxymethylenebut-2-en-1,4-olide + H2O <=> 2-Chloromaleylacetate (R05511, EC 3.1.1.45). Catalysed by carboxymethylenebutenolidase: AGABI2DRAFT_133085, AGABI2DRAFT_194603.
  trans-4-Carboxymethylenebut-2-en-4-olide <=> 2-Maleylacetate. trans-4-Carboxymethylenebut-2-en-4-olide + H2O <=> 2-Maleylacetate (R06838, EC 3.1.1.45). Catalysed by carboxymethylenebutenolidase: AGABI2DRAFT_133085, AGABI2DRAFT_194603.
  2,5-Dichloro-carboxymethylenebut-2-en-4-olide <=> 2,5-Dichloro-4-oxohex-2-enedioate. 2,5-Dichloro-carboxymethylenebut-2-en-4-olide + H2O <=> 2,5-Dichloro-4-oxohex-2-enedioate (R06835, EC 3.1.1.45). Catalysed by carboxymethylenebutenolidase: AGABI2DRAFT_133085, AGABI2DRAFT_194603.
  1-Hydroxymethylnaphthalene <=> 1-Naphthaldehyde. 1-Hydroxymethylnaphthalene + NAD+ <=> 1-Naphthaldehyde + NADH + H+ (R06917, EC 1.1.1.1). Catalysed by S-(hydroxymethyl)glutathione dehydrogenase / alcohol dehydrogenase: AGABI2DRAFT_191754; alcohol dehydrogenase, propanol-preferring: AGABI2DRAFT_190960, AGABI2DRAFT_194191.
  (2-Naphthyl)methanol <=> 2-Naphthaldehyde. (2-Naphthyl)methanol + NAD+ <=> 2-Naphthaldehyde + NADH + H+ (R06927, EC 1.1.1.1). Catalysed by S-(hydroxymethyl)glutathione dehydrogenase / alcohol dehydrogenase: AGABI2DRAFT_191754; alcohol dehydrogenase, propanol-preferring: AGABI2DRAFT_190960, AGABI2DRAFT_194191.
  2-Phenylacetamide <=> Phenylacetic acid. 2-Phenylacetamide + H2O <=> Phenylacetic acid + Ammonia (R02540, EC 3.5.1.4). Catalysed by amidase: AGABI2DRAFT_151641, AGABI2DRAFT_193366, AGABI2DRAFT_209382.
  Phenylacetonitrile <=> Phenylacetic acid. Phenylacetonitrile + 2 H2O <=> Phenylacetic acid + Ammonia (R07855, EC 3.5.5.1). Catalysed by nitrilase: AGABI2DRAFT_186144 (AGABI2DRAFT186144).
  Benzonitrile <=> Benzoate. Benzonitrile + 2 H2O <=> Benzoate + Ammonia (R05591, EC 3.5.5.1). Catalysed by nitrilase: AGABI2DRAFT_186144.
  Benzamide <=> Benzoate. Benzamide + H2O <=> Benzoate + Ammonia (R05590, EC 3.5.1.4). Catalysed by amidase: AGABI2DRAFT_151641, AGABI2DRAFT_193366, AGABI2DRAFT_209382.
  5-Fluoromuconolactone <=> 2-Maleylacetate. 5-Fluoromuconolactone + H2O <=> 2-Maleylacetate + Hydrofluoric acid (R08120, EC 3.1.1.45). Catalysed by carboxymethylenebutenolidase: AGABI2DRAFT_133085, AGABI2DRAFT_194603.
  4-Fluoromuconolactone <=> 2-Maleylacetate. 4-Fluoromuconolactone + H2O <=> 2-Maleylacetate + Hydrofluoric acid (R08121, EC 3.1.1.45). Catalysed by carboxymethylenebutenolidase: AGABI2DRAFT_133085, AGABI2DRAFT_194603.
  L-Fuconate <=> 2-Dehydro-3-deoxy-L-fuconate. L-Fuconate <=> 2-Dehydro-3-deoxy-L-fuconate + H2O (R03688, EC 4.2.1.68). Catalysed by L-fuconate dehydratase: AGABI2DRAFT_186852 (AGABI2DRAFT186852).
  2,3,5-Trichlorodienelactone <=> 2,3,5-Trichloromaleylacetate. 2,3,5-Trichlorodienelactone + H2O <=> 2,3,5-Trichloromaleylacetate (R09136, EC 3.1.1.45). Catalysed by carboxymethylenebutenolidase: AGABI2DRAFT_133085, AGABI2DRAFT_194603.
  3-Chloro-2-methyldienelactone <=> 3-Chloro-2-methylmaleylacetate. 3-Chloro-2-methyldienelactone + H2O <=> 3-Chloro-2-methylmaleylacetate (R09220, EC 3.1.1.45). Catalysed by carboxymethylenebutenolidase: AGABI2DRAFT_133085, AGABI2DRAFT_194603.
  2-Chloro-5-methyl-cis-dienelactone <=> 2-Chloro-5-methylmaleylacetate. 2-Chloro-5-methyl-cis-dienelactone + H2O <=> 2-Chloro-5-methylmaleylacetate (R09222, EC 3.1.1.45). Catalysed by carboxymethylenebutenolidase: AGABI2DRAFT_133085, AGABI2DRAFT_194603.
  L-Rhamnose <=> L-Rhamnono-1,4-lactone. L-Rhamnose + NADP+ <=> L-Rhamnono-1,4-lactone + NADPH + H+ (R10788, EC 1.1.1.377, 1.1.1.378). Catalysed by L-rhamnose 1-dehydrogenase: AGABI2DRAFT_182285.
  L-Rhamnose <=> L-Rhamnono-1,4-lactone. L-Rhamnose + NAD+ <=> L-Rhamnono-1,4-lactone + NADH + H+ (R10995, EC 1.1.1.378). Catalysed by L-rhamnose 1-dehydrogenase: AGABI2DRAFT_182285.
  Guanidine <=> Carboxyguanidine. ATP + Guanidine + HCO3- <=> ADP + Orthophosphate + Carboxyguanidine (R13626, EC 6.3.4.26). Catalysed by urea/guanidine carboxylase: AGABI2DRAFT_212287 (AGABI2DRAFT212287).

Other genes on the map:
  AGABI2DRAFT_177311 (AGABI2DRAFT177311): hypothetical protein [K01796; EC 5.1.99.4]
  AGABI2DRAFT_151116 (AGABI2DRAFT151116): hypothetical protein [K18107; EC 1.1.1.372]
  AGABI2DRAFT_192853 (AGABI2DRAFT192853): hypothetical protein [K18107; EC 1.1.1.372]

Modules complete in this genome:
  Pentose phosphate pathway (Pentose phosphate cycle) (M00004)
  Pentose phosphate pathway, oxidative phase, glucose-6P => ribulose-5P (M00006)
  Pentose phosphate pathway, non-oxidative phase, fructose-6P => ribose-5P (M00007)
  Assimilatory sulfate reduction, sulfate => H2S (M00176)
